AGORA2 Cutibacterium acnes C1: Starch and sucrose metabolism
Organism: Cutibacterium acnes C1
15 reactions and 23 genes.

1. 1,4-beta-D-Glucan glucohydrolase (BGLA), EC 3.2.1.21
   cellobiose + H2O -> 2 D-glucose  (cytosol)
   Genes: WP_015011527.1 or PAC1_RS05320

2. Maltose phosphorylase (MLTP4), EC 2.4.1.8
   Maltose + phosphate <-> beta D-Glucose 1-phosphate + D-glucose  (cytosol)
   Genes: PAC1_RS05710 and PAC1_RS05710

3. alpha,alpha-Trehalose:orthophosphate beta-D-glucosyltransferase (TREGLUDR2), EC 2.4.1.64
   phosphate + Trehalose <-> beta D-Glucose 1-phosphate + D-glucose  (cytosol)
   Genes: PAC1_RS05710 and PAC1_RS05710

4. Sucrose:sucrose 1F-beta-D-fructosyltransferase (S1FBFRCTSLT)
   2 Sucrose <-> 1F-beta-D-Fructosylsucrose + D-glucose  (cytosol)
   Genes: PAC1_RS08545 or WP_002516151.1

5. glycogen phosphorylase (GLCP)
   Glycogen + phosphate -> D-Glucose 1-phosphate  (cytosol)
   Genes: PAC1_RS00400 or WP_002517298.1

6. 3 phospho D glyceroyl phosphate alpha D glucose 1 phosphate 6 phosphotransferase (G16BPS)
   3-Phospho-D-glyceroyl phosphate + D-Glucose 1-phosphate <-> 3-Phospho-D-glycerate + Alpha-D-Glucose 1,6-bisphosphate  (cytosol)
   Genes: PAC1_RS00460 or WP_002519750.1 or WP_011183599.1

7. alpha,alpha-trehalose-phosphate synthase (UDP-forming) (TRE6PS), EC 2.4.1.15
   D-Glucose 6-phosphate + UDPglucose -> H+ + alpha,alpha-Trehalose 6-phosphate + UDP  (cytosol)
   Genes: PAC1_RS04970

8. trehalose-phosphatase (TRE6PP), EC 3.1.3.12
   H2O + alpha,alpha-Trehalose 6-phosphate -> phosphate + Trehalose  (cytosol)
   Genes: PAC1_RS04975

9. maltose trehalose isomerase (MTI), EC 5.4.99.16
   Trehalose <-> Maltose  (cytosol)
   Genes: (PAC1_RS05735 or WP_002520507.1) or (WP_015011415.1 or PAC1_RS03075)

10. Amylomaltase (maltotriose) (AMALT1), EC 2.4.1.25
   Maltose + maltotriose -> D-glucose + Maltotetraose  (cytosol)
   Genes: PAC1_RS08555

11. Amylomaltase (maltotetraose) (AMALT2), EC 2.4.1.25
   Maltose + Maltotetraose -> D-glucose + maltopentaose  (cytosol)
   Genes: PAC1_RS08555

12. Amylomaltase (maltopentaose) (AMALT3), EC 2.4.1.25
   Maltose + maltopentaose -> D-glucose + Maltohexaose  (cytosol)
   Genes: PAC1_RS08555

13. Amylomaltase (maltohexaose) (AMALT4), EC 2.4.1.25
   Maltose + Maltohexaose -> D-glucose + maltoheptaose  (cytosol)
   Genes: PAC1_RS08555

14. Alpha-Glucosidase (MALT), EC 3.2.1.20
   H2O + Maltose -> 2 D-glucose  (cytosol)
   Genes: (PAC1_RS08265 or PAC1_RS08270) or (WP_015011640.1 or PAC1_RS07535)

15. Alpha, Alpha-Trehalase (TREH), EC 3.2.1.28
   H2O + Trehalose -> 2 D-glucose  (cytosol)
   Genes: WP_002518535.1 or PAC1_RS11810

Genes: PAC1_RS08555, WP_015011527.1, PAC1_RS05320, PAC1_RS00460, WP_002519750.1, WP_011183599.1, PAC1_RS00400, WP_002517298.1, PAC1_RS08265, PAC1_RS08270, WP_015011640.1, PAC1_RS07535, PAC1_RS05710, PAC1_RS05735, WP_002520507.1, WP_015011415.1, PAC1_RS03075, PAC1_RS08545, WP_002516151.1, PAC1_RS04975, PAC1_RS04970, WP_002518535.1, PAC1_RS11810